Toluene degradation in Lactobacillus sakei subsp. sakei (strain 23K)
Subsystem of Path2Models BMID000000140363, a genome-scale metabolic model of Lactobacillus sakei subsp. sakei (strain 23K). It holds 1 reaction and 1 gene.
The model assigns no subsystems; reactions are grouped by the KEGG pathway of their KEGG reaction, so a group may be only a fragment of its pathway. Arrows are two-way because the pipeline did not curate directions.

1. Aromatic alcohol:NAD+ oxidoreductase (MNXR987_i), EC 1.1.1.1, 1.1.1.245, 1.1.1.90
   H(+) + NADH(2-) + benzaldehyde <=> benzyl alcohol + NAD(+)  (intracellular)
   Genes: LSA0542